One subsystem of output_orthofinder_from_HS (PaulineGHG/aucomana), a genome-scale metabolic model of an organism or community that the file does not name: 3 reactions and 3 genes.

- GTP + H2O => H+ + formate + 7,8-dihydroneopterin 3'-triphosphate in the cytosol. GTP cyclohydrolase I, encoded by c2688.
- D-erythro-7,8-dihydroneopterin => 6-(hydroxymethyl)-7,8-dihydropterin + glycolaldehyde in the cytosol. dihydroneopterin aldolase, encoded by c3808.
- 6-(hydroxymethyl)-7,8-dihydropterin + ATP => H+ + (7,8-dihydropterin-6-yl)methyl diphosphate + AMP in the cytosol. 2-amino-4-hydroxy-6- hydroxymethyldihydropteridine pyrophosphokinase, encoded by c0175.

Genes: c2688, c3808, c0175

Subsystem: 6-hydroxymethyl-dihydropterin diphosphate biosynthesis I